1262883.0 (lanl/friendlyNets): superpathway of chorismate metabolism
Organism: Eubacterium sp. CAG:192
3 reactions and 1 gene.
The model file names no subsystems; reactions are grouped by the subsystem or pathway that their identifiers have in BiGG, VMH, KEGG or MetaCyc, so a group may be only a fragment of its pathway.

1. GTP 7,8-8,9-dihydrolase, EC 3.5.4.16
   H2O + GTP → Formate + H+ + 7,8-Dihydroneopterin 3'-triphosphate  (cytosol)
   Genes: CDB13043.1

2. 1,4-dihydroxy-2-naphthoate octaprenyltransferase, EC 2.5.1.74
   1-4-Dihydroxy-2-naphthoate + Farnesylfarnesylgeraniol → 2-Demethylmenaquinol 8 + CO2 + PPi  (cytosol)

3. S-adenosylmethione:2-demthylmenaquinole methyltransferase (menaquinone 8), EC 2.1.1.163
   S-Adenosyl-L-methionine + 2-Demethylmenaquinol 8 → S-Adenosyl-homocysteine + H+ + Menaquinol 8  (cytosol)